One subsystem of MEint3163Balanced (celawson87/reverseEcology), a genome-scale metabolic model of an organism or community that the file does not name: 7 reactions and 4 genes.

1. ATP: 4-(Cytidine 5'-diphospho)-2-C-methyl-D-erythritol, EC 2.7.1.148
   ATP + 4--cytidine5-diphospho-2-C-methyl-D-erythritol ⇌ ADP + 2-phospho-4--cytidine5-diphospho-2-C-methyl-D-erythritol  (cytoplasm)
   Genes: kb|g.236116.CDS.1057

2. 2-Phospho-4-(cytidine 5'-diphospho)-2-C-methyl-D-erythritol, EC 4.6.1.12
   2-phospho-4--cytidine5-diphospho-2-C-methyl-D-erythritol ⇌ 2-C-methyl-D-erythritol2-4-cyclodiphosphate + CMP  (cytoplasm)
   Genes: kb|g.236116.CDS.986

3. 1-Deoxy-D-xylulose-5-phosphate isomeroreductase, EC 1.1.1.267
   NADP + 2-C-methyl-D-erythritol4-phosphate ⇌ H+ + NADPH + 1-deoxy-D-xylulose5-phosphate  (cytoplasm)
   Genes: kb|g.236116.CDS.129

4. isopentenyl-diphosphate:NAD(P)+ oxidoreductase, EC 1.17.1.2
   H+ + NADPH + 1-Hydroxy-2-methyl-2-butenyl 4-diphosphate → H2O + NADP + Isopentenyldiphosphate  (cytoplasm)
   Genes: kb|g.236116.CDS.1489

5. dimethyallyl diphosphate:NADP+ oxidoreductase, EC 1.17.1.2
   H2O + NADP + DMAPP → H+ + NADPH + 1-Hydroxy-2-methyl-2-butenyl 4-diphosphate  (cytoplasm)
   Genes: kb|g.236116.CDS.1489

6. 1-hydroxy-2-methyl-2-(E)-butenyl 4-diphosphate reductase (ipdp), EC 1.17.1.2
   H+ + NADH + 1-Hydroxy-2-methyl-2-butenyl 4-diphosphate → NAD + H2O + Isopentenyldiphosphate  (cytoplasm)
   Genes: kb|g.236116.CDS.1489

7. 1-hydroxy-2-methyl-2-(E)-butenyl 4-diphosphate reductase (dmpp), EC 1.17.1.2
   H+ + NADH + 1-Hydroxy-2-methyl-2-butenyl 4-diphosphate → NAD + H2O + DMAPP  (cytoplasm)
   Genes: kb|g.236116.CDS.1489

Genes: kb|g.236116.CDS.986, kb|g.236116.CDS.1057, kb|g.236116.CDS.1489, kb|g.236116.CDS.129

Subsystem: polyprenyl synthesis|Nonmevalonate Branch of Isoprenoid Biosynthesis|Isoprenoid Biosynthesis